AGORA2 Enterococcus durans FB129 CNAB 4: Folate metabolism
Organism: Enterococcus durans FB129 CNAB 4
11 reactions and 12 genes.

1. Meso-diaminopimelate D-dehydrogenase (DAPMDH), EC 1.4.1.16
   meso-2,6-Diaminoheptanedioate + Water + Nicotinamide adenine dinucleotide phosphate ⇌ proton + L-2-Amino-6-oxopimelate + Nicotinamide adenine dinucleotide phosphate - reduced + Ammonium  (cytosol)
   Genes: 883162.3.2163.peg

2. dihydrofolate synthase (DHFS), EC 6.3.2.12
   ATP + Dihydropteroate + L-glutamate → ADP + 7,8-Dihydrofolate + proton + hydrogenphosphate  (cytosol)
   Genes: 883162.3.622_11_19.peg

3. dihydrofolate reductase (DHFOR2), EC 1.5.1.3
   7,8-Dihydrofolate + Nicotinamide adenine dinucleotide phosphate ⇌ Folate + Nicotinamide adenine dinucleotide phosphate - reduced  (cytosol)
   Genes: HMPREF9307_RS09530 or HMPREF9307_RS04565 or HMPREF9307_RS09875

4. Dihydrofolate Reductase (DHFR), EC 1.5.1.3
   7,8-Dihydrofolate + proton + Nicotinamide adenine dinucleotide phosphate - reduced ⇌ Nicotinamide adenine dinucleotide phosphate + 5,6,7,8-Tetrahydrofolate  (cytosol)
   Genes: 883162.3.1294_12.peg or 883162.3.1366_12.peg or 883162.3.278_12.peg

5. TetrahydrofolateL-glutamate gamma-ligase (ADP-forming) (FPGS_tm), EC 6.3.2.17
   ATP + L-glutamate + 5,6,7,8-Tetrahydrofolate → ADP + proton + hydrogenphosphate + Tetrahydrofolyl-[Glu](2)  (cytosol)
   Genes: 883162.3.622_11_19.peg

6. Formate-Tetrahydrofolate Ligase (FTHFL), EC 6.3.2.17
   ATP + Formate + 5,6,7,8-Tetrahydrofolate → 10-Formyltetrahydrofolate + ADP + hydrogenphosphate  (cytosol)
   Genes: HMPREF9307_RS03455

7. Folylpolyglutamate Synthetase (10Fthf) (FPGS7), EC 6.3.2.17
   10-Formyltetrahydrofolate + ATP + 4 L-glutamate → 10-formyltetrahydrofolate-[Glu](5) + ADP + 3 Water + proton + hydrogenphosphate  (cytosol)
   Genes: HMPREF9307_RS06305 and HMPREF9307_RS06305

8. Methenyltetrahydrofolate Cyclohydrolase (MTHFC), EC 3.5.4.9
   Water + 5,10-Methenyltetrahydrofolate ⇌ 10-Formyltetrahydrofolate + proton  (cytosol)
   Genes: HMPREF9307_RS03455 or (HMPREF9307_RS05920 and HMPREF9307_RS05920)

9. 5-Formethyltetrahydrofolate Cyclo-Ligase (FTHFCL), EC 6.3.3.2
   5-formyltetrahydrofolate(2-) + ATP → ADP + 5,10-Methenyltetrahydrofolate + hydrogenphosphate  (cytosol)
   Genes: HMPREF9307_RS09505

10. Methylenetetrahydrofolate Dehydrogenase (NADP) (MTHFD), EC 1.5.1.5
   5,10-Methylenetetrahydrofolate + Nicotinamide adenine dinucleotide phosphate ⇌ 5,10-Methenyltetrahydrofolate + Nicotinamide adenine dinucleotide phosphate - reduced  (cytosol)
   Genes: HMPREF9307_RS05920 and HMPREF9307_RS05920

11. methylenetetrahydrofolate reductase NADPH2 (METFR), EC 1.5.1.20
   5-Methyltetrahydrofolate + Nicotinamide adenine dinucleotide phosphate ⇌ 2 proton + 5,10-Methylenetetrahydrofolate + Nicotinamide adenine dinucleotide phosphate - reduced  (cytosol)